Pyruvate metabolism in Homo sapiens
Subsystem of Generic genome-scale metabolic model of Homo sapiens (saracardoso/Metabolic_Models), a genome-scale metabolic model of Homo sapiens. It holds 34 reactions and 51 genes.

reaction | equation | compartment | EC | gene rule | PMID
HMR_1568 | acetaldehyde + H2O + NAD+ → acetate + 2 H+ + NADH | cytosol | 1.2.1.4, 1.2.1.5 | ALDH3B1 or ALDH3A1 or ALDH3B2 or ALDH1A3 | 11790142, 2060039, 2549038, 4387261, 8155713, 8328987
HMR_4087 | malate + NAD+ → CO2 + NADH + pyruvate | mitochondria | 1.1.1.38, 1.1.1.39 | ME2 or ME3 | 15989682, 16171388, 4407365, 4778267, 7757881, 8106447
HMR_4143 | ATP + HCO3- + pyruvate → ADP + H+ + OAA + Pi | mitochondria | 6.4.1.1 | PC | 12437512, 7918683
HMR_4103 | GTP + OAA → CO2 + GDP + PEP | mitochondria | 4.1.1.32 | PCK2 | 11851336, 14505680, 728402, 8325643, 8645161
HMR_4280 | H+ + NADH + pyruvate ⇌ L-lactate + NAD+ | mitochondria | 1.1.1.27 | LDHB or LDHA or UEVLD or LDHC or LDHAL6A or LDHAL6B | 12042361, 17045662, 7449128, 9927705, 18253497
HMR_4089 | malate + NADP+ → CO2 + NADPH + pyruvate | cytosol | 1.1.1.38, 1.1.1.40 | RWDD2A or ME1 | 15989682, 16171388, 1935931, 4407365, 4778267, 7757881, 8106447
HMR_8512 | D-lactate + NAD+ ⇌ H+ + NADH + pyruvate | cytosol | 1.1.2.4 | LDHD | -
HMR_4091 | malate + NADP+ → CO2 + NADPH + pyruvate | mitochondria | 1.1.1.38, 1.1.1.40 | ME2 or ME3 | 15989682, 16171388, 1935931, 4407365, 4778267, 7757881, 8106447
HMR_4093 | acetyl-CoA + H2O → acetate + CoA + H+ | cytosol | 3.1.2.1 | ACOT12 | 11322891, 12545200, 16951743, 34392, 6151837, 7696329
HMR_4095 | acetyl-CoA + H2O → acetate + CoA + H+ | mitochondria | 3.1.2.1 | ACOT12 | 11322891, 12545200, 16951743, 34392, 6151837, 7696329
HMR_4101 | GTP + OAA → CO2 + GDP + PEP | cytosol | 4.1.1.32 | PCK1 | 11851336, 14505680, 728402, 8325643, 8645161
HMR_4193 | CDP + H+ + PEP → CTP + pyruvate | cytosol | 2.7.1.40 | PKM or PKLR | 1009117, 7154942
HMR_8498 | acetone + H+ + NADPH + O2 → H2O + hydroxyacetone + NADP+ | cytosol | - | CYP2E1 | -
HMR_8499 | H+ + hydroxyacetone + NADPH + O2 → 2 H2O + methylglyoxal + NADP+ | cytosol | - | CYP2E1 | -
HMR_3853 | GSH + methylglyoxal → (R)-S-lactoylglutathione | cytosol | 4.4.1.5 | GLO1 or GLOD4 | -
HMR_3857 | (R)-S-lactoylglutathione + H2O → D-lactate + GSH + H+ | cytosol | 3.1.2.6 | HAGH or HAGHL | -
(R)-Lactate:Ferricytochrome-C 2-Oxidoreductase | D-lactate [cytosol] + 2 ferricytochrome C [mitochondria] → 2 ferrocytochrome C [mitochondria] + 2 H+ [cytosol] + pyruvate [cytosol] | several | 1.1.2.4 | LDHD or CYB5D1 | -
HMR_8502 | (R)-S-lactoylglutathione + H+ + NADH ⇌ D-lactaldehyde + GSH + NAD+ | cytosol | 1.1.1.1 | ADHFE1 or ADH6 or ADH1A or ADH7 or ADH1B or ADH5 or ADH4 or ADH1C | -
HMR_8504 | D-lactaldehyde + H2O + NAD+ → D-lactate + 2 H+ + NADH | cytosol | 1.2.1.3 | ALDH3A2 or ALDH2 or ALDH1B1 or ALDH9A1 or ALDH7A1 | -
HMR_8509 | D-lactaldehyde + H+ + NADPH → NADP+ + propane-1,2-diol | cytosol | 1.1.1.21, 1.1.1.2 | AKR7A2 or AKR1B1 or AKR1A1 | -
HMR_8507 | NAD+ + propane-1,2-diol → D-lactaldehyde + H+ + NADH | cytosol | - | ADHFE1 or ADH6 or PTGR3 or ADH1A or ADH7 or ADH1B or ADH5 or ADH4 or ADH1C | -
HMR_8508 | NAD+ + propane-1,2-diol → H+ + lactaldehyde + NADH | cytosol | - | ADHFE1 or ADH6 or PTGR3 or ADH1A or ADH7 or ADH1B or ADH5 or ADH4 or ADH1C | -
Propane-1, 2-Diol:NAD+ 1-Oxidoreductase | H+ + lactaldehyde + NADPH → NADP+ + propane-1,2-diol | cytosol | 1.1.1.21 | AKR1B1 or AKR1B10 | -
HMR_8503 | H2O + lactaldehyde + NAD+ → 2 H+ + L-lactate + NADH | cytosol | 1.2.1.4, 1.2.1.5 | ALDH3B1 or ALDH3A2 or ALDH3A1 or ALDH3B2 or ALDH9A1 or ALDH7A1 or ALDH1A3 | -
HMR_8514 | 2 ferricytochrome C [mitochondria] + L-lactate [cytosol] → 2 ferrocytochrome C [mitochondria] + 2 H+ [cytosol] + pyruvate [cytosol] | several | 1.1.2.4 | LDHD or CYB5D1 | -
HMR_3854 | H+ + methylglyoxal + NADH → lactaldehyde + NAD+ | cytosol | 1.1.1.21 | AKR1B1 or AKR1B10 | -
HMR_8497 | H+ + methylglyoxal + NADPH → hydroxyacetone + NADP+ | cytosol | 1.1.1.21, 1.1.1.2 | AKR7A2 or AKR1B1 or AKR1A1 | -
HMR_8500 | H+ + hydroxyacetone + NADPH → NADP+ + propane-1,2-diol | cytosol | 1.1.1.21, 1.1.1.2 | AKR7A2 or AKR1B1 or AKR1A1 | -
HMR_8501 | H+ + methylglyoxal + NADPH → D-lactaldehyde + NADP+ | cytosol | 1.1.1.79, 1.1.1.81 | GRHPR | -
HMR_8506 | H2O + lactaldehyde + NAD+ → 2 H+ + L-lactate + NADH | mitochondria | 1.2.1.3 | ALDH3A2 or ALDH2 or ALDH1B1 or ALDH9A1 or ALDH7A1 | -
HMR_8511 | (R)-S-lactoylglutathione + H2O → D-lactate + GSH + H+ | mitochondria | 3.1.2.6 | HAGH or HAGHL | -
HMR_8516 | DHAP → methylglyoxal + Pi | cytosol | - | AUH | -
HMR_8517 | GAP → methylglyoxal + Pi | cytosol | 4.2.3.3 | - | -
Lactaldehyde Dehydrogenase, Mitochondrial | H2O + NAD+ + D-lactaldehyde → D-lactate + 2 H+ + NADH | mitochondria | 1.2.1.3 | ALDH18A1 or ALDH2 or ALDH5A1 or ALDH6A1 or ALDH1B1 or ALDH4A1 | 15987839, 2296157, 6487654

Genes: ALDH3B1, ALDH3A1, ALDH3B2, ALDH1A3, GLO1, GLOD4, AKR1B1, AKR1B10, HAGH, HAGHL, LDHD, CYB5D1, ME2, ME3, RWDD2A, ME1, ACOT12, PCK1, PCK2, PC, PKM, PKLR, AKR7A2, AKR1A1, CYP2E1, GRHPR, ADHFE1, ADH6, ADH1A, ADH7, ADH1B, ADH5, ADH4, ADH1C, ALDH3A2, ALDH9A1, ALDH7A1, ALDH2, ALDH1B1, PTGR3, AUH, LDHB, LDHA, UEVLD, LDHC, LDHAL6A, LDHAL6B, ALDH18A1, ALDH5A1, ALDH6A1, ALDH4A1